One subsystem of Path2Models BMID000000142587, a genome-scale metabolic model of Francisella cf. novicida (strain 3523): 23 reactions and 26 genes.
The model assigns no subsystems; reactions are grouped by the KEGG pathway of their KEGG reaction, so a group may be only a fragment of its pathway. Arrows are two-way because the pipeline did not curate directions.

- (6S)-5,6,7,8-tetrahydrofolate + N-formylmethionyl-tRNA(fMet) <=> 10-formyltetrahydrofolate(2-) + Met-tRNA(Met) in the intracellular. 10-Formyltetrahydrofolate:L-methionyl-tRNA N-formyltransferase (EC 2.1.2.9), encoded by FN3523_0982. KEGG R03940.
- H(+) + diphosphate(3-) + AMP + Met-tRNA(Met) <=> ATP + L-methionine zwitterion + tRNA(Met) in the intracellular. L-Methionine:tRNAMet ligase (AMP-forming) (EC 6.1.1.10), encoded by FN3523_0427. KEGG R03659.
- H(+) + ATP + L-cysteine zwitterion + tRNA(Cys) <=> diphosphate(3-) + AMP + L-cysteinyl-tRNA(Cys) in the intracellular. L-Cysteine:tRNA(Cys) ligase (AMP-forming) (EC 6.1.1.16), encoded by FN3523_0290. KEGG R03650.
- ATP + L-glutamate + tRNA(Glu) <=> diphosphate(3-) + AMP + L-glutamyl-tRNA(Glu) in the intracellular. L-glutamate:tRNA(Glu) ligase (AMP-forming) (EC 6.1.1.17, 6.1.1.24), encoded by FN3523_0209. KEGG R05578.
- H2O + ATP + L-glutamine zwitterion + L-glutamyl-tRNA(Glu) <=> 2 H(+) + ADP + L-glutamate + Gln-tRNA(Gln) + phosphate in the intracellular. Glu-tRNA(Gln):L-glutamine amido-ligase(ADP-forming) (EC 6.3.5.7), encoded by FN3523_1757 or FN3523_1758 or FN3523_1759. KEGG R03905.
- H(+) + diphosphate(3-) + AMP + Gln-tRNA(Gln) <=> ATP + L-glutamine zwitterion + tRNA(Gln) in the intracellular. L-Glutamine:tRNA(Gln) ligase (AMP-forming) (EC 6.1.1.18), encoded by FN3523_1267. KEGG R03652.
- H2O + ATP + L-glutamine zwitterion + L-aspartyl-tRNA(Asn) <=> 2 H(+) + ADP + L-glutamate + Asn-tRNA(Asn) + phosphate in the intracellular. Asp-tRNA(Asn):L-glutamine amido-ligase (ADP-forming) (EC 6.3.5.6), encoded by FN3523_1757 or FN3523_1758 or FN3523_1759. KEGG R04212.
- H(+) + diphosphate(3-) + AMP + L-isoleucyl-tRNA(Ile) <=> L-isoleucine zwitterion + ATP + tRNA(Ile) in the intracellular. L-Isoleucine:tRNA(Ile) ligase (AMP-forming) (EC 6.1.1.5), encoded by FN3523_0405. KEGG R03656.
- H(+) + diphosphate(3-) + AMP + L-histidyl-tRNA(His) <=> L-histidine zwitterion + ATP + tRNA(His) in the intracellular. L-Histidine:tRNA(His) ligase (AMP-forming) (EC 6.1.1.21), encoded by FN3523_1726. KEGG R03655.
- H(+) + diphosphate(3-) + AMP + L-phenylalanyl-tRNA(Phe) <=> ATP + tRNA(Phe) + L-phenylalanine in the intracellular. L-Phenylalanine:tRNA(Ala) ligase (AMP-forming) (EC 6.1.1.20), encoded by FN3523_0903 or FN3523_0904. KEGG R03660.
- 2 H(+) + diphosphate(3-) + AMP + Arg-tRNA(Arg) <=> ATP + L-argininium(1+) + tRNA(Arg) in the intracellular. L-Arginine:tRNA(Arg) ligase (AMP-forming) (EC 6.1.1.19), encoded by FN3523_0499. KEGG R03646.
- H(+) + diphosphate(3-) + AMP + glycyl-tRNA(Gly) <=> glycine + ATP + tRNA(Gly) in the intracellular. glycine:tRNA(Gly) ligase (AMP-forming) (EC 6.1.1.14), encoded by FN3523_0479 or FN3523_0741. KEGG R03654.
- ATP + L-aspartate(1-) + tRNA(Asp) <=> diphosphate(3-) + AMP + L-aspartyl-tRNA(Asn) in the intracellular. L-Aspartate:tRNA(Asp) ligase (AMP-forming) (EC 6.1.1.12, 6.1.1.23), encoded by FN3523_0114. KEGG R05577.
- H(+) + diphosphate(3-) + AMP + L-seryl-tRNA(Ser) <=> ATP + L-serine + tRNA(Ser) in the intracellular. L-Serine:tRNA(Ser) ligase (AMP-forming) (EC 6.1.1.11), encoded by FN3523_0597. KEGG R03662.
- H(+) + ATP + L-serine + tRNA(Sec) <=> diphosphate(3-) + AMP + L-seryl-tRNA(Sec) in the intracellular. L-serine:tRNASec ligase (AMP-forming) (EC 6.1.1.11), encoded by FN3523_0597. KEGG R08218.
- H(+) + diphosphate(3-) + AMP + L-valyl-tRNA(Val) <=> L-valine zwitterion + ATP + tRNA(Val) in the intracellular. L-Valine:tRNAVal ligase (AMP-forming) (EC 6.1.1.9), encoded by FN3523_0201. KEGG R03665.
- H(+) + diphosphate(3-) + AMP + Ala-tRNA(Ala) <=> ATP + L-alanine zwitterion + tRNA(Ala) in the intracellular. L-Alanine:tRNA(Ala) ligase (AMP-forming) (EC 6.1.1.7), encoded by FN3523_1097. KEGG R03038.
- H(+) + ATP + L-lysinium(1+) + MNXM95609 <=> diphosphate(3-) + AMP + L-lysyl-tRNA(Lys) in the intracellular. L-Lysine:tRNALys ligase (AMP-forming) (EC 6.1.1.6), encoded by FN3523_0153 or FN3523_0509. KEGG R03658.
- H(+) + diphosphate(3-) + AMP + Leu-tRNA(Leu) <=> L-leucine zwitterion + ATP + tRNA(Leu) in the intracellular. L-Leucine:tRNA(Leu) ligase (AMP-forming) (EC 6.1.1.4), encoded by FN3523_0917. KEGG R03657.
- H(+) + diphosphate(3-) + AMP + L-threonyl-tRNA(Thr) <=> L-threonine zwitterion + ATP + tRNA(Thr) in the intracellular. L-Threonine:tRNA(Thr) ligase (AMP-forming) (EC 6.1.1.3), encoded by FN3523_1235. KEGG R03663.
- H(+) + diphosphate(3-) + AMP + L-tryptophyl-tRNA(Trp) <=> ATP + tRNA(Trp) + L-tryptophan zwitterion in the intracellular. L-Tryptophan -tRNA(Trp) ligase (AMP-forming) (EC 6.1.1.2), encoded by FN3523_1558. KEGG R03664.
- H(+) + diphosphate(3-) + AMP + L-tyrosyl-tRNA(Tyr) <=> ATP + L-tyrosine zwitterion + tRNA(Tyr) in the intracellular. L-Tyrosine:tRNA(Tyr) ligase (AMP-forming) (EC 6.1.1.1), encoded by FN3523_0679. KEGG R02918.
- H(+) + diphosphate(3-) + AMP + L-prolyl-tRNA(Pro) <=> L-proline + ATP + tRNA(Pro) in the intracellular. L-proline:tRNA(Pro) ligase (AMP-forming) (EC 6.1.1.15), encoded by FN3523_1438. KEGG R03661.

Subsystem: Aminoacyl-tRNA biosynthesis